A KEGG organism pathway
Organism: Shewanella sp. W3-18-1 (Prokaryotes > Bacteria > other Gammaproteobacteria > Shewanella)
The steps and any description are KEGG's general ones. This genome's genes are matched to them by orthology.

Genes
* Sputw3181_3407: type I secretion outer membrane protein, TolC family [K12340]
* Sputw3181_3704: general secretion pathway protein D [K02453]
* Sputw3181_3705: general secretion pathway protein C [K02452]
* Sputw3181_3702: general secretion pathway protein F [K02455]
* Sputw3181_3701: general secretion pathway protein G [K02456]
* Sputw3181_3700: general secretion pathway protein H [K02457]
* Sputw3181_3699: general secretion pathway protein I [K02458]
* Sputw3181_3698: general secretion pathway protein J [K02459]
* Sputw3181_3697: General secretion pathway protein K [K02460]
* Sputw3181_3696: general secretion pathway protein L [K02461]
* Sputw3181_3695: General secretion pathway M protein [K02462]
* Sputw3181_3703: type II secretion system protein E (GspE) [K02454; EC 7.4.2.8]
* Sputw3181_1526: protein-export membrane protein SecD [K03072]
* Sputw3181_1059: protein-export membrane protein SecD [K03072]
* Sputw3181_1527: protein translocase subunit secF [K03074]
* Sputw3181_1060: protein-export membrane protein SecF [K03074]
* Sputw3181_0143: protein translocase subunit secE/sec61 gamma [K03073]
* Sputw3181_1067: protein translocase subunit secG [K03075]
* Sputw3181_0176: protein translocase subunit secY/sec61 alpha [K03076]
* Sputw3181_1525: protein translocase subunit yajC [K03210]
* Sputw3181_4092: protein translocase subunit yidC [K03217]
* Sputw3181_0398: protein translocase subunit secA [K03070; EC 7.4.2.8]
* Sputw3181_3913: signal recognition particle-docking protein FtsY [K03110]
* Sputw3181_4036: protein translocase subunit secB [K03071]
* Sputw3181_2997: signal recognition particle subunit FFH/SRP54 (srp54) [K03106; EC 3.6.5.4]
* Sputw3181_3667: twin-arginine translocation protein, TatA/E family subunit [K03116]
* Sputw3181_3668: twin-arginine translocation protein, TatB subunit [K03117]
* Sputw3181_3669: Sec-independent protein translocase TatC [K03118]

Name of this pathway: Bacterial secretion system - Shewanella sp. W3-18-1
KEGG pathway shw03070
Class: Environmental Information Processing > Membrane transport
